Phenylalanine, tyrosine and tryptophan biosynthesis in an organism or community that the file does not name
Subsystem of GCF_902652195.1 (pascalaldo/bigg_models_data), a genome-scale metabolic model of an organism or community that the file does not name. It holds 5 reactions and 4 genes.
The model file names no subsystems; reactions are grouped by the subsystem or pathway that their identifiers have in BiGG, VMH, KEGG or MetaCyc, so a group may be only a fragment of its pathway.

- Chorismate + Ammonium -> Anthranilate + H2O + H+ + Pyruvate in the cytosol. Anthranilate synthase 2 (EC 4.1.3.27), encoded by CLOINNGCF_902652195_14625 and CLOINNGCF_902652195_14630. KEGG R00985; MetaNetX MNXR95844.
- L-Glutamate + H+ + Prephenate <-> L-Arogenate + 2-Oxoglutarate in the cytosol. Prephenate transaminase, no gene assigned.
- L-Arogenate + NAD+ -> CO2 + H+ + NADH + L-Tyrosine in the cytosol. ARNO, encoded by CLOINNGCF_902652195_01790.
- L-Arogenate -> CO2 + H2O + L-Phenylalanine in the cytosol. L-Arogenate hydro-lyase (EC 4.2.1.51, 4.2.1.91), encoded by CLOINNGCF_902652195_01815. Rhea 12536, 12537; KEGG R00691; MetaNetX MNXR95958.
- 3-(4-Hydroxyphenyl)pyruvate + H+ <-> 4-Hydroxyphenylacetaldehyde + CO2 in the cytosol. C4HP, no gene assigned.

Genes: CLOINNGCF_902652195_14625, CLOINNGCF_902652195_14630, CLOINNGCF_902652195_01790, CLOINNGCF_902652195_01815